1780380.0 (lanl/friendlyNets): Cysteine and methionine metabolism
Organism: Eubacteriaceae bacterium CHKCI004
15 reactions and 13 genes.
The model file names no subsystems; reactions are grouped by the subsystem or pathway that their identifiers have in BiGG, VMH, KEGG or MetaCyc, so a group may be only a fragment of its pathway.

1. acetyl-CoA:L-serine O-acetyltransferase, EC 2.3.1.30
   Acetyl-CoA + L-Serine => CoA + O-Acetyl-L-serine  (cytosol)
   Genes: MCL1803278.1

2. O3-acetyl-L-serine:hydrogen-sulfide 2-amino-2-carboxyethyltransferase, EC 2.5.1.47, 2.5.1.65
   H2S + O-Acetyl-L-serine => Acetate + L-Cysteine  (cytosol)
   Genes: MCL1803719.1 or MCL1803947.1 or MCL1802202.1

3. L-Cysteine:2-oxoglutarate aminotransferase, EC 2.6.1.1, 2.6.1.3
   2-Oxoglutarate + L-Cysteine <=> Mercaptopyruvate + L-Glutamate  (cytosol)
   Genes: MCL1803013.1 or MCL1802679.1

4. 3-Mercaptopyruvate:cyanide sulfurtransferase, EC 2.8.1.2
   Sulfite + Mercaptopyruvate => Pyruvate + H2S2O3  (cytosol)

5. O-acetyl-L-homoserine acetate-lyase (L-homocysteine forming)
   O-Acetyl-L-homoserine + H2S2O3 + trdrd => Acetate + H+ + Sulfite + Homocysteine + trdox  (cytosol)
   Genes: MCL1802343.1

6. 5-Methyltetrahydrofolate:L-homocysteine S-methyltransferase, EC 2.1.1.13
   Homocysteine + 5-Methyltetrahydrofolate <=> L-Methionine + Tetrahydrofolate  (cytosol)
   Genes: MCL1802491.1 or MCL1804014.1 or MCL1802502.1

7. ATP:L-methionine S-adenosyltransferase, EC 2.5.1.6
   H2O + ATP + L-Methionine => Phosphate + PPi + S-Adenosyl-L-methionine + H+  (cytosol)
   Genes: MCL1802664.1

8. O-Succinyl-L-homoserine succinate-lyase (adding cysteine), EC 2.5.1.48, 4.2.99.9
   L-Cysteine + O-Succinyl-L-homoserine <=> (2R)-2-azaniumyl-4-{[(2R)-2-azaniumyl-2-carboxylatoethyl]sulfanyl}butanoate + Succinate + H+  (cytosol)
   Genes: MCL1802343.1

9. L-cysteine:2-oxoglutarate aminotransferase, EC 2.6.1.1
   2-Oxoglutarate + L-Cysteine => D-Glutamate + Mercaptopyruvate  (cytosol)

10. Methylthioadenosine methylthioribohydrolase, EC 3.2.2.16, 3.2.2.9
   5-Methylthioadenosine + H2O <=> Adenine + 5-Methylthio-D-ribose  (cytosol)
   Genes: MCL1803162.1 and MCL1803162.1

11. S-Adenosyl-L-homocysteine homocysteinylribohydrolase, EC 3.2.2.9
   H2O + S-Adenosyl-homocysteine <=> Adenine + S-Ribosylhomocysteine  (cytosol)
   Genes: MCL1803162.1

12. O-acetyl-L-homoserine:hydrogen sulfide S-(3-amino-3-carboxypropyl)transferase, EC 2.5.1.49, 4.2.99.10
   H2S + O-Acetyl-L-homoserine => Acetate + Homocysteine  (cytosol)
   Genes: MCL1802343.1

13. Succinyl-CoA:L-homoserine O-succinyltransferase, EC 2.3.1.46
   Succinyl-CoA + L-Homoserine => CoA + O-Succinyl-L-homoserine  (cytosol)
   Genes: MCL1802340.1

14. O4-succinyl-L-homoserine:hydrogen sulfide S-(3-amino-3-carboxypropyl)transferase, EC 2.5.1.-, 2.5.1.48
   O-Succinyl-L-homoserine + H2S => Succinate + Homocysteine  (cytosol)
   Genes: MCL1802343.1

15. S-Adenosyl-L-homocysteine hydrolase, EC 3.3.1.1
   H2O + S-Adenosyl-homocysteine => Homocysteine + Adenosine  (cytosol)

Genes: MCL1803278.1, MCL1803162.1, MCL1803719.1, MCL1803947.1, MCL1802202.1, MCL1802343.1, MCL1802664.1, MCL1803013.1, MCL1802679.1, MCL1802491.1, MCL1804014.1, MCL1802502.1, MCL1802340.1